One subsystem of C_acetobutylicum (DriesClose/Validation-PaRMMoSaHN), a genome-scale metabolic model of an organism or community that the file does not name: 7 reactions and 6 genes.

- 2 Acetyl-CoA <=> CoA + Acetoacetyl-CoA in the cytosol. Acetyl-CoA:acetyl-CoA C-acetyltransferase (EC 2.3.1.16, 2.3.1.9), encoded by BCPNCO_14705 or BCPNCO_19510.
- H2O + Acetoacetyl-CoA => H+ + CoA + Acetoacetate in the cytosol. Acetoacetyl-CoA hydrolase (EC 3.1.2.11), encoded by BCPNCO_19940 and BCPNCO_19945.
- H+ + Acetoacetate => CO2 + Acetone in the cytosol. Acetoacetate carboxy-lyase (acetone-forming) (EC 4.1.1.4), encoded by BCPNCO_19950.
- Acetyl-CoA + Butyryl-CoA <=> CoA + 3-Oxohexanoyl-CoA in the cytosol. butanoyl-CoA:acetyl-CoA C-butanoyltransferase (EC 2.3.1.9, 2.3.1.16), encoded by BCPNCO_14705 or BCPNCO_19510.
- H+ + CO2 + Acetyl-CoA + 2 Reducedferredoxin <=> Pyruvate + CoA + 2 Oxidizedferredoxin in the cytosol. pyruvate ferredoxin oxidoreductase (EC 1.2.7.1, 1.2.7.2), encoded by BCPNCO_12770.
- 2 H+ + Pyruvate + CoA + FMN => CO2 + Acetyl-CoA + FMNH2 in the cytosol. PDH2 (EC 1.2.7.1, 1.2.7.2), encoded by BCPNCO_12770.
- CoA + 2-Oxobutyrate + 2 Oxidizedferredoxin => H+ + CO2 + Propionyl-CoA + 2 Reducedferredoxin in the cytosol. 2-oxobutanoate:ferredoxin 2-oxidoreductase (CoA-propionylating) (EC 1.2.7.1, 1.2.7.2), no gene assigned.

Genes: BCPNCO_14705, BCPNCO_19510, BCPNCO_19940, BCPNCO_19945, BCPNCO_19950, BCPNCO_12770

Subsystem: isopropanol biosynthesis (engineered)